Riboflavin metabolism in Gardnerella vaginalis ATCC 14018 = JCM 11026
Subsystem of 585528.6 (emmamglass/bacterialvaginosis_interactions), a genome-scale metabolic model of Gardnerella vaginalis ATCC 14018 = JCM 11026. It holds 4 reactions and 3 genes.
The model file names no subsystems; reactions are grouped by the subsystem or pathway that their identifiers have in BiGG, VMH, KEGG or MetaCyc, so a group may be only a fragment of its pathway.
The model names genes by KEGG entries, such as sbr:SY1_23010. These are probably homologs, not this organism's own genes.

1. ATP:riboflavin 5'-phosphotransferase, EC 2.7.1.26
   Riboflavin + ATP <-> FMN + ADP  (cytosol)
   Genes: sbr:SY1_23010 or gvg:HMPREF0421_20346

2. ATP:FMN adenylyltransferase, EC 2.7.7.2
   ATP + FMN -> FAD + PPi  (cytosol)
   Genes: sbr:SY1_23010 or gvg:HMPREF0421_20346

3. 5-amino-6-(5-phosphoribitylamino)uracil phosphatase, EC 3.1.3.-, 3.1.3.104
   5-Amino-6--5-phosphoribitylaminouracil + H2O -> 4--1-D-Ribitylamino-5-aminouracil + Phosphate  (cytosol)
   Genes: clt:CM240_0372

4. FAD nucleotidohydrolase, EC 3.6.1.18, 3.6.1.9
   FAD + H2O -> FMN + AMP + 2 H+  (cytosol)

Genes: sbr:SY1_23010, gvg:HMPREF0421_20346, clt:CM240_0372